# Benzoate degradation - Paenibacillus sp. JNUCC32
KEGG pathway pajn00362
Organism: Paenibacillus sp. JNUCC32 (Prokaryotes > Bacteria > Bacilli > Paenibacillus)
Projected from a reference pathway through KEGG orthologs, so not all of it need apply to this organism.
Only part of this genome's gene assignments is listed here.
Class: Metabolism > Xenobiotics biodegradation and metabolism

Reactions
* Catechol => 2-Hydroxymuconate semialdehyde. Catechol + Oxygen <=> 2-Hydroxymuconate semialdehyde (R00816, EC 1.13.11.2). Catalysed by catechol 2,3-dioxygenase: JNUCC32_00145.
* 3-Hydroxypimeloyl-CoA => 3-Oxopimeloyl-CoA. 3-Hydroxypimeloyl-CoA + NAD+ <=> 3-Oxopimeloyl-CoA + NADH + H+ (R05305, EC 1.1.1.35). Catalysed by 3-hydroxyacyl-CoA dehydrogenase: JNUCC32_23755.
* 3-Sulfocatechol => 2-Hydroxymuconate. 3-Sulfocatechol + Oxygen + H2O <=> 2-Hydroxymuconate + Sulfite (R07795, EC 1.13.11.2). Catalysed by catechol 2,3-dioxygenase: JNUCC32_00145.
